atrazine degradation I (aerobic) in an organism or community that the file does not name
Subsystem of GCA_042849935.1 (dienerlab/2026_strain_course), a genome-scale metabolic model of an organism or community that the file does not name. It holds 5 reactions and 1 gene.

1. Atrazine chlorohydrolase (rxn06933_c0), EC 3.8.1.8
   H2O + Atrazine ⇌ H+ + Hydroxyatrazine + Cl-  (cytosol)
   Genes: BAABZL010000001_1_4161

2. 4-(ethylamino)-2-hydroxy-6-(isopropylamino)-1,3,5-triazine ethylaminohydrolase (rxn07177_c0), EC 3.5.4.43
   H2O + 2-Chloro-4-hydroxy-6-amino-1,3,5-triazine ⇌ H+ + Ammelide + Cl-  (cytosol)
   Genes: BAABZL010000001_1_4161

3. N-isopropylammelide isopropylaminohydrolase (rxn04776_c0), EC 3.5.4.42
   H2O + H+ + Ammelide ⇌ NH3 + Cyanuric acid  (cytosol)

4. N-Isopropylammelide isopropylaminohydrolase (rxn03846_c0), EC 3.5.4.42
   H2O + H+ + N-Isopropylammelide ⇌ Cyanuric acid + 2-Propanamine  (cytosol)

5. 4-(Ethylamino)-2-hydroxy-6-(isopropylamino)-1,3,5-triazine ethylaminohydrolase (rxn03845_c0), EC 3.5.4.43
   H2O + H+ + Hydroxyatrazine ⇌ Ethylamine + N-Isopropylammelide  (cytosol)
   Genes: BAABZL010000001_1_4161